Glycolysis/gluconeogenesis in Escherichia coli PA41
Subsystem of AGORA2 Escherichia coli PA41, a genome-scale metabolic model of Escherichia coli PA41, version 2.01. It holds 33 reactions and 42 genes.

1. 6-phospho-beta-glucosidase, EC 3.2.1.86
   H2O + Salicin 6-phosphate => 2-(Hydroxymethyl)phenol + D-Glucose 6-phosphate  (cytosol)
   Genes: BF00_RS08010

2. alpha-D-Glucose 6-phosphate ketol-isomerase, EC 5.3.1.9
   D-Glucose 6-phosphate <=> beta-D-glucose 6-phosphate  (cytosol)
   Genes: BF00_RS02385

3. beta-D-Glucose 6-phosphate ketol-isomerase, EC 5.3.1.9
   beta-D-glucose 6-phosphate <=> D-Fructose 6-phosphate  (cytosol)
   Genes: BF00_RS02385

4. Phosphofructokinase, EC 2.7.1.11
   ATP + D-Fructose 6-phosphate => ADP + D-Fructose 1,6-bisphosphate + H+  (cytosol)
   Genes: 1005509.3.2278_23.peg or 1005509.3.4788_22.peg

5. Fructose-Bisphosphate Aldolase, EC 4.1.2.13
   D-Fructose 1,6-bisphosphate <=> Dihydroxyacetone phosphate + Glyceraldehyde 3-phosphate  (cytosol)
   Genes: 1005509.3.2796_4.peg or 1005509.3.3725_5.peg or 1005509.3.4298_5.peg

6. Triose-Phosphate Isomerase, EC 5.3.1.1
   Dihydroxyacetone phosphate <=> Glyceraldehyde 3-phosphate  (cytosol)
   Genes: 1005509.3.4792_45.peg

7. Glyceraldehyde-3-Phosphate Dehydrogenase, EC 1.2.1.12, 1.2.1.59
   Glyceraldehyde 3-phosphate + NAD+ + phosphate <=> 3-Phospho-D-glyceroyl phosphate + H+ + NADH  (cytosol)
   Genes: BF00_RS14275 or BF00_RS16250

8. Acylphosphatase, EC 3.6.1.7
   3-Phospho-D-glyceroyl phosphate + H2O => 3-Phospho-D-glycerate + H+ + phosphate  (cytosol)
   Genes: BF00_RS20075

9. Phosphoglycerate Kinase, EC 2.7.2.3
   3-Phospho-D-glycerate + ATP <=> 3-Phospho-D-glyceroyl phosphate + ADP  (cytosol)
   Genes: 1005509.3.3726_30.peg

10. Phosphoglycerate Mutase, EC 5.4.2.1, 5.4.2.11, 5.4.2.12
   D-Glycerate 2-phosphate <=> 3-Phospho-D-glycerate  (cytosol)
   Genes: 1005509.3.4451_34.peg or 1005509.3.5337_33.peg or 1005509.3.895_33.peg

11. Fructose-Bisphosphatase, EC 3.1.3.11
   D-Fructose 1,6-bisphosphate + H2O => D-Fructose 6-phosphate + phosphate  (cytosol)
   Genes: 1005509.3.3735_10.peg or 1005509.3.4798_10.peg or 1005509.3.5133_8.peg

12. Glucose-6-Phosphate Isomerase, EC 5.3.1.9
   D-Glucose 6-phosphate <=> D-Fructose 6-phosphate  (cytosol)
   Genes: 1005509.3.4900_27.peg

13. phosphoglucomutase, EC 5.4.2.2
   beta D-Glucose 1-phosphate <=> beta-D-glucose 6-phosphate  (cytosol)
   Genes: BF00_RS16510

14. Phosphoglucomutase, EC 5.4.2.2, 5.4.2.5, 5.4.2.8
   D-Glucose 1-phosphate <=> D-Glucose 6-phosphate  (cytosol)
   Genes: BF00_RS21665

15. Salicin 6 phosphate glucohydrolase, EC 3.2.1.86
   H2O + Salicin 6-phosphate => 2-(Hydroxymethyl)phenol + beta-D-glucose 6-phosphate  (cytosol)
   Genes: BF00_RS08960 or BF00_RS08010

16. Arbutin 6-phosphate glucohydrolase, EC 3.2.1.86
   Arbutin 6-phosphate + H2O => D-Glucose 6-phosphate + Hydroquinone  (cytosol)
   Genes: BF00_RS08010

17. Arbutin 6-phosphate glucohydrolase, EC 3.2.1.86
   Arbutin 6-phosphate + H2O => beta-D-glucose 6-phosphate + Hydroquinone  (cytosol)
   Genes: BF00_RS08960 or BF00_RS08010

18. Acetyl Coenzyme A Synthetase, EC 6.2.1.1
   Acetate + ATP + CoA => Acetyl-CoA + AMP + Diphosphate  (cytosol)
   Genes: BF00_RS02095

19. pyruvate dehydrogenase (dihydrolipoamide) reversible, EC 2.3.1.12
   S-Acetyldihydrolipoamide + CoA <=> Acetyl-CoA + dihydrolipoamide  (cytosol)
   Genes: BF00_RS24685

20. pyruvate dehydrogenase (dihydrolipoamide dehydrogenase), EC 1.8.1.4
   dihydrolipoamide + NAD+ => H+ + lipoamide + NADH  (cytosol)
   Genes: BF00_RS24680 or BF00_RS24680 or BF00_RS23475

21. alcohol dehydrogenase (ethanol), EC 1.1.1.1, 1.1.1.71
   Ethanol + NAD+ <=> Acetaldehyde + H+ + NADH  (cytosol)
   Genes: BF00_RS15975 or BF00_RS17320 or BF00_RS23335 or BF00_RS01145 or BF00_RS04665

22. 6-phospho-beta-glucosidase, EC 3.2.1.86
   6-Phospho-beta-D-glucosyl-(1,4)-D-glucose + H2O => D-Glucose 6-phosphate + D-glucose  (cytosol)
   Genes: BF00_RS08010

23. aldose 1-epimerase (glucose), reversible, EC 5.1.3.3
   beta D-glucose <=> D-glucose  (cytosol)
   Genes: BF00_RS21330

24. Hexokinase (D-Glucose:ATP), EC 2.7.1.1, 2.7.1.2
   ATP + D-glucose => ADP + D-Glucose 6-phosphate + H+  (cytosol)
   Genes: BF00_RS10390

25. Enolase, EC 4.2.1.11
   D-Glycerate 2-phosphate <=> H2O + Phosphoenolpyruvate  (cytosol)
   Genes: 1005509.3.3558_3.peg

26. Pyruvate Kinase, EC 2.7.1.40
   ADP + H+ + Phosphoenolpyruvate => ATP + Pyruvate  (cytosol)
   Genes: 1005509.3.2230_36.peg or 1005509.3.2421_36.peg

27. L-Lactate Dehydrogenase, EC 1.1.1.27
   L-lactate + NAD+ <=> H+ + NADH + Pyruvate  (cytosol)
   Genes: BF00_RS04585

28. phosphoenolpyruvate synthase, EC 2.7.9.2
   ATP + H2O + Pyruvate => AMP + 2 H+ + Phosphoenolpyruvate + phosphate  (cytosol)
   Genes: BF00_RS14655

29. fructose-1-phosphate kinase, EC 2.7.1.56
   ATP + D-Fructose 1-phosphate => ADP + D-Fructose 1,6-bisphosphate + H+  (cytosol)
   Genes: BF00_RS11680 and unknown gene

30. Glucose-1-phosphatase, irreversible
   D-Glucose 1-phosphate + H2O => D-glucose + phosphate  (cytosol)
   Genes: BF00_RS19490

31. glucose-1-phosphate adenylyltransferase, EC 2.7.7.27
   ATP + D-Glucose 1-phosphate + H+ => ADP alpha-D-glucoside(2-) + Diphosphate  (cytosol)
   Genes: BF00_RS05625 and unknown gene

32. ATPD-glucose 6-phosphotransferase, EC 2.7.1.1
   ATP + beta D-glucose => ADP + beta-D-glucose 6-phosphate + H+  (cytosol)
   Genes: BF00_RS10390

33. Phosphofructokinase, EC 2.7.1.11
   ATP + D-Tagatose 6-phosphate => ADP + H+ + D-Tagatose 1,6-biphosphate  (cytosol)
   Genes: (BF00_RS11680 and unknown gene) or BF00_RS02945